One subsystem of AGORA2 Escherichia coli 2731150, a genome-scale metabolic model of Escherichia coli 2731150, version 2.01: 29 reactions and 34 genes.

reaction | equation | compartment | EC | gene rule | PMID
4-amino-4-deoxychorismate synthase | chorismate + L-glutamine -> 4-amino-4-deoxychorismate + L-glutamate | cytosol | 2.6.1.85 | 1116007.3.2450_22.peg or 1116007.3.4194_21.peg | -
4-aminobenzoate synthase | 4-amino-4-deoxychorismate -> 4-Aminobenzoate + H+ + Pyruvate | cytosol | 4.1.3.38 | 1116007.3.1616.peg | -
dihydropteroate synthase | 2-Amino-4-hydroxy-6-hydroxymethyl-7,8-dihydropteridine + 4-Aminobenzoate -> Dihydropteroate + H2O | cytosol | 2.5.1.15 | (EC2731150_RS20100 or WP_001735770.1) or WP_000445231.1 | -
dihydrofolate synthase | ATP + Dihydropteroate + L-glutamate -> ADP + 7,8-Dihydrofolate + H+ + phosphate | cytosol | 6.3.2.12 | 1116007.3.3005_11_19.peg | -
dihydrofolate reductase | 7,8-Dihydrofolate + NADP+ <-> Folate + NADPH | cytosol | 1.5.1.3 | EC2731150_RS11180 or (WP_000624375.1 or EC2731150_RS00285 or EC2731150_RS02150) | -
Dihydrofolate Reductase | 7,8-Dihydrofolate + H+ + NADPH <-> NADP+ + 5,6,7,8-Tetrahydrofolate | cytosol | 1.5.1.3 | 1116007.3.421_12.peg or 1116007.3.60_12.peg | -
5-Formyltetrahydrofolate:L-glutamate N-formiminotransferase | 5-formyltetrahydrofolate(2-) + L-glutamate <-> H+ + N-Formyl-L-glutamate + 5,6,7,8-Tetrahydrofolate | cytosol | - | EC2731150_RS20635 or WP_001735789.1 | -
TetrahydrofolateL-glutamate gamma-ligase (ADP-forming) | ATP + L-glutamate + 5,6,7,8-Tetrahydrofolate -> ADP + H+ + phosphate + Tetrahydrofolyl-[Glu](2) | cytosol | 6.3.2.17 | 1116007.3.3005_11_19.peg | -
Glutamate formiminotransferase (EC 2.1.2.5) @ Glutamate formyltransferase | 5-Formiminotetrahydrofolate + L-glutamate <-> N-Formimidoyl-L-glutamate + H+ + 5,6,7,8-Tetrahydrofolate | cytosol | 2.1.2.5 | WP_001735789.1 or EC2731150_RS20635 | -
Glycine Cleavage System | Glycine + NAD+ + 5,6,7,8-Tetrahydrofolate -> CO2 + 5,10-Methylenetetrahydrofolate + NADH + Ammonium | cytosol | 2.1.2.10 | WP_001735569.1 or EC2731150_RS16225 | -
methylenetetrahydrofolate reductase NADPH2 | 5-Methyltetrahydrofolate + NADP+ <-> 2 H+ + 5,10-Methylenetetrahydrofolate + NADPH | cytosol | 1.5.1.20 | WP_001493574.1 or EC2731150_RS24360 | -
Methylenetetrahydrofolate Dehydrogenase (NADP) | 5,10-Methylenetetrahydrofolate + NADP+ <-> 5,10-Methenyltetrahydrofolate + NADPH | cytosol | 1.5.1.5 | EC2731150_RS04775 and EC2731150_RS04775 | -
aminomethyltransferase | 5-formyltetrahydrofolate(2-) + H+ <-> H2O + 5,10-Methenyltetrahydrofolate | cytosol | - | WP_001735569.1 or EC2731150_RS16225 | -
Methenyltetrahydrofolate Cyclohydrolase | H2O + 5,10-Methenyltetrahydrofolate <-> 10-Formyltetrahydrofolate + H+ | cytosol | 3.5.4.9 | EC2731150_RS04775 and EC2731150_RS04775 | -
Folylpolyglutamate Synthetase (10Fthf) | 10-Formyltetrahydrofolate + ATP + 4 L-glutamate -> 10-formyltetrahydrofolate-[Glu](5) + ADP + 3 H2O + H+ + phosphate | cytosol | 6.3.2.17 | EC2731150_RS15120 and EC2731150_RS15120 | -
formyltetrahydrofolate deformylase | 10-Formyltetrahydrofolate + H2O -> Formate + H+ + 5,6,7,8-Tetrahydrofolate | cytosol | 3.5.1.10 | WP_000555849.1 or EC2731150_RS09000 | -
rxn03005 | N2-Formyl-N1-(5-phospho-D-ribosyl)glycinamide + 2 H+ + 5,6,7,8-Tetrahydrofolate <-> N1-(5-Phospho-D-ribosyl)glycinamide + H2O + 5,10-Methenyltetrahydrofolate | cytosol | - | WP_001735569.1 or EC2731150_RS16225 | -
dihydropteroate synthase | 2-Amino-4-hydroxy-6-hydroxymethyl-7,8-dihydropteridine diphosphate + 4-Aminobenzoate -> Dihydropteroate + Diphosphate | cytosol | 2.5.1.15 | 1116007.3.4016.peg | -
alkaline phosphatase (Dihydroneopterin) | 7,8-dihydroneopterin 3-triphosphate(4-) + 3 H2O -> Dihydroneopterin + 2 H+ + 3 phosphate | cytosol | 3.1.3.1 | WP_001351635.1 or EC2731150_RS04055 | -
dihydroneopterin aldolase | Dihydroneopterin -> 2-Amino-4-hydroxy-6-hydroxymethyl-7,8-dihydropteridine + glycolaldehyde | cytosol | 4.1.2.25 | 1116007.3.3893_7.peg | -
2-amino-4-hydroxy-6-hydroxymethyldihydropteridine diphosphokinase | 2-Amino-4-hydroxy-6-hydroxymethyl-7,8-dihydropteridine + ATP -> 2-Amino-4-hydroxy-6-hydroxymethyl-7,8-dihydropteridine diphosphate + AMP + H+ | cytosol | 2.7.6.3 | 1116007.3.515.peg | -
Meso-diaminopimelate D-dehydrogenase | meso-2,6-Diaminoheptanedioate + H2O + NADP+ <-> H+ + L-2-Amino-6-oxopimelate + NADPH + Ammonium | cytosol | 1.4.1.16 | 1116007.3.3562.peg | -
Dihydroneopterin triphosphate pyrophosphatase | 7,8-dihydroneopterin 3-triphosphate(4-) + H2O -> Dihydroneopterin monophosphate + H+ + Diphosphate | cytosol | 3.6.1.- | - | -
Dihydroneopterin monophosphate dephosphorylase | Dihydroneopterin monophosphate + H2O -> Dihydroneopterin + phosphate | cytosol | 3.6.1.- | - | -
5-Formethyltetrahydrofolate Cyclo-Ligase | 5-formyltetrahydrofolate(2-) + ATP -> ADP + 5,10-Methenyltetrahydrofolate + phosphate | cytosol | 6.3.3.2 | EC2731150_RS18200 or WP_001416800.1 | -
GTP 7, 8-8, 9-Dihydrolase | GTP + H2O -> Formamidopyrimidine nucleoside triphosphate | cytosol | 3.5.4.16 | EC2731150_RS14210 or (WP_001735882.1 or EC2731150_RS22840) | -
Formamidopyrimidine Nucleoside Triphosphate 7, 8-8, 9-Dihydrolase | Formamidopyrimidine nucleoside triphosphate + H2O -> 2,5-Diaminopyrimidine nucleoside triphosphate + Formate + H+ | cytosol | 3.5.4.16 | EC2731150_RS14210 or (WP_001735882.1 or EC2731150_RS22840) | -
GTP 7, 8-8, 9-Dihydrolase | 2,5-Diaminopyrimidine nucleoside triphosphate -> 2,5-Diamino-6-(5-triphosphoryl-3,4-trihydroxy-2-oxopentyl)- amino-4-oxopyrimidine | cytosol | 3.5.4.16 | EC2731150_RS14210 or (WP_001735882.1 or EC2731150_RS22840) | -
2-Amino-4-Hydroxy-6- (Erythro-1, 2, 3-Trihydroxypropyl) Dihydropteridine Triphosphate 7, 8-8, 9-Dihydrolase | 7,8-dihydroneopterin 3-triphosphate(4-) + H2O -> 2,5-Diamino-6-(5-triphosphoryl-3,4-trihydroxy-2-oxopentyl)- amino-4-oxopyrimidine | cytosol | 3.5.4.16 | EC2731150_RS14210 or (EC2731150_RS22840 or WP_001735882.1) | -

Subsystem: Folate metabolism